# Cardiolipin Biosynthesis CL(i-12:0/a-21:0/a-17:0/a-15:0) (SMP0050469, PW051377)

Organism: Homo sapiens
Category: Disease

## Description
Cardiolipin (CL) is an important component of the inner mitochondrial membrane where it constitutes about 20% of the total lipid composition. It is essential for the optimal function of numerous enzymes that are involved in mitochondrial energy metabolism. (Wikipedia) Cardiolipin biosynthesis occurs mainly in the mitochondria, but there also exists an alternative synthesis route for CDP-diacylglycerol that takes place in the endoplasmic reticulum. This second route may supplement this pathway. All membrane-localized enzymes are coloured dark green in the image. First, dihydroxyacetone phosphate (or glycerone phosphate) from glycolysis is used by the cytosolic enzyme glycerol-3-phosphate dehydrogenase [NAD(+)] to synthesize sn-glycerol 3-phosphate. Second, the mitochondrial outer membrane enzyme glycerol-3-phosphate acyltransferase esterifies an acyl-group to the sn-1 position of sn-glycerol 3-phosphate to form 1-acyl-sn-glycerol 3-phosphate (lysophosphatidic acid or LPA). Third, the enzyme 1-acyl-sn-glycerol-3-phosphate acyltransferase converts LPA into phosphatidic acid (PA or 1,2-diacyl-sn-glycerol 3-phosphate) by esterifying an acyl-group to the sn-2 position of the glycerol backbone. PA is then transferred to the inner mitochondrial membrane to continue cardiolipin synthesis. Fourth, magnesium-dependent phosphatidate cytidylyltransferase catalyzes the conversion of PA into CDP-diacylglycerol. Fifth, CDP-diacylglycerol--glycerol-3-phosphate 3-phosphatidyltransferase synthesizes phosphatidylglycerophosphate (PGP). Sixth, phosphatidylglycerophosphatase and protein-tyrosine phosphatase dephosphorylates PGP to form phosphatidylglycerol (PG). Last, cardiolipin synthase catalyzes the synthesis of cardiolipin by transferring a phosphatidyl group from a second CDP-diacylglycerol to PG. It requires a divalent metal cation cofactor. Newly synthesized cardiolipins undergo remodeling, a process carried out by the enzyme tafazzin. A mutated tafazzin gene disrupts this post-synthetic remodeling and causes Barth syndrome (BTHS), an X-linked human disease (PMID: 16973164). BTHS patients seem to lack acyl specificity and consequently, many potential cardiolipin species can exist (PMID: 16226238).

## Proteins
Phosphatidate cytidylyltransferase 2 (CDS2, O95674); Cardiolipin synthase (CRLS1, Q9UJA2); CDP-diacylglycerol--glycerol-3-phosphate 3-phosphatidyltransferase, mitochondrial (PGS1, Q32NB8); Glycerol-3-phosphate acyltransferase 1, mitochondrial (GPAM, Q9HCL2); Glycerol-3-phosphate dehydrogenase [NAD(+)], cytoplasmic (GPD1, P21695); Phosphatidylglycerophosphatase and protein-tyrosine phosphatase 1 (PTPMT1, Q8WUK0); 1-acyl-sn-glycerol-3-phosphate acyltransferase epsilon (AGPAT5, Q9NUQ2)

## Metabolites
Anteisoheneicosanoyl-CoA; CDP-DG(a-17:0/a-15:0); CDP-DG(i-12:0/a-21:0); CL(i-12:0/a-21:0/a-17:0/a-15:0); Coenzyme A; Cytidine monophosphate; Cytidine triphosphate; Dihydroxyacetone phosphate; Glycerol 3-phosphate; Hydrogen Ion; Isododecanoyl-CoA; LPA(i-12:0/0:0); NAD; NADH; PA(i-12:0/a-21:0); PG(i-12:0/a-21:0); PGP(i-12:0/a-21:0); Phosphate; Pyrophosphate; Water

## Reactions and transport
1. NADH + Dihydroxyacetone phosphate + Hydrogen Ion => NAD + Glycerol 3-phosphate; catalysed by Glycerol-3-phosphate dehydrogenase [NAD(+)], cytoplasmic (GPD1)
2. Isododecanoyl-CoA + Glycerol 3-phosphate => Coenzyme A + LPA(i-12:0/0:0); catalysed by Glycerol-3-phosphate acyltransferase 1, mitochondrial (GPAM)
3. LPA(i-12:0/0:0) + Anteisoheneicosanoyl-CoA => Coenzyme A + PA(i-12:0/a-21:0); catalysed by 1-acyl-sn-glycerol-3-phosphate acyltransferase epsilon (AGPAT5)
4. Cytidine triphosphate + PA(i-12:0/a-21:0) => CDP-DG(i-12:0/a-21:0) + Pyrophosphate; catalysed by Phosphatidate cytidylyltransferase 2 (CDS2); EC 2.7.7.41
5. CDP-DG(i-12:0/a-21:0) + Glycerol 3-phosphate => Cytidine monophosphate + PGP(i-12:0/a-21:0); catalysed by CDP-diacylglycerol--glycerol-3-phosphate 3-phosphatidyltransferase, mitochondrial (PGS1); EC 2.7.8.5
6. Water + PGP(i-12:0/a-21:0) => Phosphate + PG(i-12:0/a-21:0); catalysed by Phosphatidylglycerophosphatase and protein-tyrosine phosphatase 1 (PTPMT1)
7. CDP-DG(a-17:0/a-15:0) + PG(i-12:0/a-21:0) => Cytidine monophosphate + CL(i-12:0/a-21:0/a-17:0/a-15:0); catalysed by Cardiolipin synthase (CRLS1)

## Linked pathways
Glycolysis via Dihydroxyacetone phosphate

## References
PMID 16678169, PMID 21173190, PMID 22409430, PMID 18238778, PMID 16460752, PMID 24549054, PMID 7772607, PMID 14702039, PMID 17974005